Path2Models BMID000000141509: Toluene degradation
Organism: Clostridium thermocellum (strain ATCC 27405 / DSM 1237)
1 reaction and 1 gene.
The model assigns no subsystems; reactions are grouped by the KEGG pathway of their KEGG reaction, so a group may be only a fragment of its pathway. Arrows are two-way because the pipeline did not curate directions.

- H2O + (E)-2-benzylidenesuccinyl-CoA(5-) <=> 2-carboxymethyl-3-hydroxyphenylpropionyl-CoA in the intracellular. R05599 (EC 4.2.1.-), encoded by MetaCyc_GIW8_1603_MONOMER.